Biosynthesis of vancomycin group antibiotics in Enterococcus faecium DO
Subsystem of Path2Models BMID000000142785, a genome-scale metabolic model of Enterococcus faecium DO. It holds 1 reaction and 2 genes.
The model assigns no subsystems; reactions are grouped by the KEGG pathway of their KEGG reaction, so a group may be only a fragment of its pathway. Arrows are two-way because the pipeline did not curate directions.

- H2O + dTDP-4-dehydro-6-deoxy-alpha-D-glucose <=> dTDP-alpha-D-glucose in the intracellular. dTDPglucose 4,6-hydro-lyase (EC 4.2.1.46), encoded by HMPREF0351_10898 or MetaCyc_GAK_510_MONOMER.

Genes: HMPREF0351_10898, MetaCyc_GAK_510_MONOMER